Vitamin B2 metabolism in Bacteroides eggerthii DSM 20697
Subsystem of AGORA 1.03 Bacteroides eggerthii DSM 20697, a genome-scale metabolic model of Bacteroides eggerthii DSM 20697. It holds 13 reactions and 12 genes.

1. 3,4-Dihydroxy-2-butanone-4-phosphate synthase, EC 4.1.99.12
   D-ribulose 5-phosphate(2-) → 3,4-dihydroxy-2-butanone 4-phosphate + Formate + H+  (cytosol)
   Genes: 483216.6.peg.2685

2. riboflavin synthase, EC 2.5.1.78, 2.5.1.9
   4-(1-D-Ribitylamino)-5-aminouracil + 3,4-dihydroxy-2-butanone 4-phosphate → 6,7-Dimethyl-8-(1-D-ribityl)lumazine + 2 H2O + phosphate  (cytosol)
   Genes: 483216.6.peg.873

3. riboflavin synthase, EC 2.5.1.9
   2 6,7-Dimethyl-8-(1-D-ribityl)lumazine → 4-(1-D-Ribitylamino)-5-aminouracil + Riboflavin  (cytosol)
   Genes: 483216.6.peg.1353

4. Riboflavin Kinase, EC 2.7.1.26
   ATP + Riboflavin → ADP + FMN + H+  (cytosol)
   Genes: 483216.6.peg.2811

5. FMN Adenylyltransferase, EC 2.7.7.2
   ATP + FMN + H+ → FAD + Diphosphate  (cytosol)
   Genes: 483216.6.peg.2811

6. FMN reductase, EC 1.5.1.-, 1.5.1.38, 1.5.1.39
   FMN + H+ + NADPH → Reduced FMN + NADP+  (cytosol)
   Genes: 483216.6.peg.178

7. Ferroxidase, EC 1.16.3.1
   4 Fe2+ + 4 H+ + O2 → 4 Fe3+ + 2 H2O  (cytosol)
   Genes: 483216.6.peg.3137

8. GTP cyclohydrolase II
   GTP + 3 H2O → 2,5-Diamino-6-hydroxy-4-(5-phosphoribosylamino)-pyrimidine + Formate + 2 H+ + Diphosphate  (cytosol)
   Genes: 483216.6.peg.2685

9. diaminohydroxyphosphoribosylaminopyrimidine deaminase
   2,5-Diamino-6-hydroxy-4-(5-phosphoribosylamino)-pyrimidine + H2O + H+ → 5-Amino-6-(5-phosphoribosylamino)uracil + Ammonium  (cytosol)
   Genes: 483216.6.peg.3374

10. 5-amino-6-(5-phosphoribosylamino)uracil reductase, EC 1.1.1.193
   5-Amino-6-(5-phosphoribosylamino)uracil + H+ + NADPH → 5-Amino-6-(5-phosphoribitylamino)uracil + NADP+  (cytosol)
   Genes: 483216.6.peg.3374

11. pyrimidine phosphatase, EC 3.1.3.-, 3.1.3.104
   5-Amino-6-(5-phosphoribitylamino)uracil + H2O → 4-(1-D-Ribitylamino)-5-aminouracil + phosphate  (cytosol)

12. GTP diphosphokinase, EC 2.7.6.5
   ATP + GTP → AMP + Guanosine 3-diphosphate 5-triphosphate + H+  (cytosol)
   Genes: 483216.6.peg.1500 or 483216.6.peg.2366

13. 5-Nucleotidase (dTMP), EC 3.1.3.35, 3.1.3.5, 3.1.3.89
   H2O + NMN → phosphate + N-Ribosylnicotinamide  (cytosol)
   Genes: 483216.6.peg.1935 or (483216.6.peg.2643 and 483216.6.peg.2644)

Genes: 483216.6.peg.3374, 483216.6.peg.2685, 483216.6.peg.3137, 483216.6.peg.2811, 483216.6.peg.178, 483216.6.peg.1500, 483216.6.peg.2366, 483216.6.peg.1935, 483216.6.peg.2643, 483216.6.peg.2644, 483216.6.peg.873, 483216.6.peg.1353